Gut microbiome atlas model msp_0007: Vitamin B6 metabolism
Organism: Bacteroides ovatus (metagenomic species pangenome msp_0007)
14 reactions.
The model file names no subsystems; reactions are grouped by the subsystem or pathway that their identifiers have in BiGG, VMH, KEGG or MetaCyc, so a group may be only a fragment of its pathway.

1. Pyridoxamine:oxygen oxidoreductase (deaminating) (rxn01251), EC 1.4.3.5
   H2O + O2 + PM => NH3 + H2O2 + Pyridoxal  (cytosol)

2. ATP:pyridoxal 5'-phosphotransferase (rxn00124), EC 2.7.1.35
   ATP + Pyridoxal => ADP + Pyridoxal phosphate  (cytosol)

3. Pyridoxine:NADP+ 4-oxidoreductase (rxn01249), EC 1.1.1.65
   NADPH + H+ + Pyridoxal => NADP + Pyridoxol  (cytosol)

4. Pyridoxine:oxygen oxidoreductase (deaminating) (rxn01252), EC 1.1.3.12, 1.4.3.5
   O2 + Pyridoxol => H2O2 + Pyridoxal  (cytosol)

5. ATP:pyridoxal 5'-phosphotransferase (rxn01396), EC 2.7.1.35
   ATP + Pyridoxol => ADP + Pyridoxine phosphate  (cytosol)

6. Pyridoxine 5-phosphate:oxygen oxidoreductase (deaminating) (rxn00209), EC 1.4.3.5
   O2 + Pyridoxine phosphate => Pyridoxal phosphate + H2O2  (cytosol)

7. ATP:pyridoxal 5'-phosphotransferase (rxn01807), EC 2.7.1.35
   ATP + PM => ADP + Pyridoxamine phosphate  (cytosol)

8. Pyridoxamine-5'-phosphate:oxygen oxidoreductase (deaminating) (rxn00208), EC 1.4.3.5
   H2O + O2 + Pyridoxamine phosphate => NH3 + Pyridoxal phosphate + H2O2  (cytosol)

9. 4-phospho-D-erythronate:NAD+ 2-oxidoreductase (rxn02939), EC 1.1.1.290
   NAD + 4-Phosphoerythronate <=> NADH + H+ + 2-Oxo-3-hydroxy-4-phosphobutanoate  (cytosol)

10. O-Phospho-4-hydroxy-L-threonine:2-oxoglutarate aminotransferase (rxn03445), EC 2.6.1.52
   2-Oxoglutarate + 4-(Phosphonooxy)-threonine <=> L-Glutamate + 2-Oxo-3-hydroxy-4-phosphobutanoate  (cytosol)

11. O-Phospho-4-hydroxy-L-threonine phospho-lyase (adding water) (rxn03446), EC 4.2.3.1
   H2O + 4-(Phosphonooxy)-threonine => Phosphate + H+ + 4-Hydroxy-L-threonine  (cytosol)

12. NAD-dependent threonine 4-phosphate dehydrogenase (rxn03951), EC 1.1.1.262
   NAD + 4-(Phosphonooxy)-threonine <=> NADH + H+ + 2-Amino-3-oxo-4-phosphonooxybutyrate  (cytosol)

13. rxn05116
   H+ + 2-Amino-3-oxo-4-phosphonooxybutyrate => CO2 + 3-Amino-2-oxopropyl phosphate  (cytosol)

14. pyridoxine 5'-phosphate synthase (rxn04070), EC 2.6.99.2
   1-deoxy-D-xylulose5-phosphate + 3-Amino-2-oxopropyl phosphate => 2 H2O + Phosphate + 2 H+ + Pyridoxine phosphate  (cytosol)